One subsystem of W296_S350.asm1 (Gibbons-Lab/2023_cdiff_venturelli), a genome-scale metabolic model of an organism or community that the file does not name: 28 reactions and 4 genes.
The model file names no subsystems; reactions are grouped by the subsystem or pathway that their identifiers have in BiGG, VMH, KEGG or MetaCyc, so a group may be only a fragment of its pathway.

- O-Acetyl-L-serine + Reduced thioredoxin + Thiosulfate → Acetate + L-Cysteine + Sulfite + Oxidized thioredoxin + H+ in the cytosol. O3-Acetyl-L-serine acetate-lyase (adding hydrogen sulfide), encoded by W296_S350_k141_67_64.
- 2-Oxoglutarate + L-Cysteine → L-Glutamate + Mercaptopyruvate in the cytosol. Aspartate transaminase, no gene assigned.
- Ala L glu L + H2O ⇌ L-Alanine + L-Glutamate in the cytosol. Aminopeptidase, encoded by W296_S350_k141_43_67.
- Ala-Gln + H2O ⇌ L-Alanine + L-Glutamine in the cytosol. Aminopeptidase, encoded by W296_S350_k141_43_67.
- Ala L asp L + H2O ⇌ L-Alanine + L-Aspartate in the cytosol. Aminopeptidase, encoded by W296_S350_k141_43_67.
- H2O + H+ + Met L ala L C8H16N2O3S ⇌ L-Alanine + L-Methionine in the cytosol. Aminopeptidase, encoded by W296_S350_k141_43_67.
- Ala-L-Thr-L + H2O ⇌ L-Alanine + L-Threonine in the cytosol. Aminopeptidase, encoded by W296_S350_k141_43_67.
- L-alanylglycine + H2O ⇌ L-Alanine + Glycine in the cytosol. Aminopeptidase, encoded by W296_S350_k141_43_67.
- Ala-Leu + H2O ⇌ L-Alanine + L-Leucine in the cytosol. Aminopeptidase, encoded by W296_S350_k141_43_67.
- Ala-His + H2O ⇌ L-Alanine + L-Histidine in the cytosol. Aminopeptidase, encoded by W296_S350_k141_43_67.
- Gly-Leu + H2O ⇌ Glycine + L-Leucine + H+ in the cytosol. Gly-Leu aminopeptidase, encoded by W296_S350_k141_43_67.
- Gly asn L + H2O ⇌ L-Asparagine + Glycine in the cytosol. Aminopeptidase, encoded by W296_S350_k141_43_67.
- Gly asp L + H2O ⇌ L-Aspartate + Glycine in the cytosol. Aminopeptidase, encoded by W296_S350_k141_43_67.
- Gly-Gln + H2O ⇌ L-Glutamine + Glycine in the cytosol. Aminopeptidase, encoded by W296_S350_k141_43_67.
- Glyceraldehyde 3-phosphate + L-Glutamine + Alpha-D-Ribose 5-phosphate → L-Glutamate + 3 H2O + H+ + Phosphate + Pyridoxal 5'-phosphate in the cytosol. Pyridoxal-5-phosphate synthase, no gene assigned.
- Gly glu L + H2O ⇌ L-Glutamate + Glycine in the cytosol. Aminopeptidase, encoded by W296_S350_k141_43_67.
- N2-Acetyl-L-ornithine + L-Glutamate ⇌ N-Acetyl-L-glutamate + Ornithine in the cytosol. Ornithine transacetylase (EC 2.3.1.35), encoded by W296_S350_k141_52_47.
- Gly-Met + H2O ⇌ Glycine + L-Methionine in the cytosol. Aminopeptidase, encoded by W296_S350_k141_43_67.
- Gly-Cys + H2O ⇌ L-Cysteine + Glycine + H+ in the cytosol. Gly-Cys aminopeptidase, encoded by W296_S350_k141_43_67.
- Gly-Phe + H2O ⇌ Glycine + L-Phenylalanine + H+ in the cytosol. Gly-Phe aminopeptidase, encoded by W296_S350_k141_43_67.
- Gly-Tyr + H2O ⇌ Glycine + L-Tyrosine + H+ in the cytosol. Gly-Try aminopeptidase, encoded by W296_S350_k141_43_67.
- H2O + L-Threonine O-3-phosphate ⇌ Phosphate + L-Threonine in the cytosol. Phospho-threonine phosphatase, encoded by W296_S350_k141_46_27.
- Gly pro L C7H12N2O3 + H2O → Glycine + H+ + L-Proline in the cytosol. Aminopeptidase, encoded by W296_S350_k141_43_67.
- H2O + Proline-histidine-glutamine tripeptide → L-Glutamate + L-Histidine + L-Proline in the cytosol. Aminopeptidase, encoded by W296_S350_k141_43_67.
- H2O + Lysine-glutamine-glycine tripeptide → L-Glutamate + Glycine + L-Lysine in the cytosol. Aminopeptidase, encoded by W296_S350_k141_43_67.
- Glycine-glycine-glutamine tripeptide + H2O → L-Glutamine + 2 Glycine in the cytosol. Aminopeptidase, encoded by W296_S350_k141_43_67.
- H2O + Serine-glutamine-glycine tripeptide → L-Glutamate + Glycine + L-Serine in the cytosol. Aminopeptidase, encoded by W296_S350_k141_43_67.
- H2O + Adenosine 3',5'-bisphosphate → AMP + Phosphate in the cytosol. 3',5'-bisphosphate nucleotidase, no gene assigned.

Genes: W296_S350_k141_67_64, W296_S350_k141_43_67, W296_S350_k141_52_47, W296_S350_k141_46_27

Subsystem: Amino Acid Metabolism